Pathway: Mismatch repair - Mycoplasmopsis fermentans PG18
KEGG pathway mfp03430
Organism: Mycoplasmopsis fermentans PG18 (Prokaryotes > Bacteria > Mycoplasmatota > Mycoplasmopsis)
The steps and any description are KEGG's general ones. This genome's genes are matched to them by orthology.
Class: Genetic Information Processing > Replication and repair

Genes
- MBIO_0406: DNA ligase (NAD+) [K01972; EC 6.5.1.2]
- MBIO_0540: DNA polymerase III subunit alpha [K02337; EC 2.7.7.7]
- MBIO_0679: DNA polymerase III subunit beta [K02338; EC 2.7.7.7]
- MBIO_0060: DNA polymerase III subunit delta [K02340; EC 2.7.7.7]
- MBIO_0766: DNA polymerase III subunit delta' [K02341; EC 2.7.7.7]
- MBIO_0770: DNA polymerase III subunit gamma/tau [K02343; EC 2.7.7.7]
- MBIO_0248: exodeoxyribonuclease VII large subunit [K03601; EC 3.1.11.6]
- MBIO_0250: exodeoxyribonuclease VII small subunit [K03602; EC 3.1.11.6]
- MBIO_0467: ATP-dependent DNA helicase UvrD/PcrA/SRS2 [K03657; EC 5.6.2.4]
- MBIO_0714: DNA polymerase III subunit alpha, Gram-positive type [K03763; EC 2.7.7.7]
- MBIO_0192: DNA adenine methylase [K06223; EC 2.1.1.72]
